# Cardiolipin Biosynthesis CL(10:0/i-19:0/i-20:0/23:0) (PW183955)

Organism: Homo sapiens
Category: Metabolic

## Summary
Cardiolipin (CL) is an important component of the inner mitochondrial membrane where it constitutes about 20% of the total lipid composition. It is essential for the optimal function of numerous enzymes that are involved in mitochondrial energy metabolism (Wikipedia). Cardiolipin biosynthesis occurs mainly in the mitochondria, but there also exists an alternative synthesis route for CDP-diacylglycerol that takes place in the endoplasmic reticulum. This second route may supplement this pathway. All membrane-localized enzymes are coloured dark green in the image. First, dihydroxyacetone phosphate (or glycerone phosphate) from glycolysis is used by the cytosolic enzyme glycerol-3-phosphate dehydrogenase [NAD(+)] to synthesize sn-glycerol 3-phosphate. Second, the mitochondrial outer membrane enzyme glycerol-3-phosphate acyltransferase esterifies an acyl-group to the sn-1 position of sn-glycerol 3-phosphate to form 1-acyl-sn-glycerol 3-phosphate (lysophosphatidic acid or LPA). Third, the enzyme 1-acyl-sn-glycerol-3-phosphate acyltransferase converts LPA into phosphatidic acid (PA or 1,2-diacyl-sn-glycerol 3-phosphate) by esterifying an acyl-group to the sn-2 position of the glycerol backbone. PA is then transferred to the inner mitochondrial membrane to continue cardiolipin synthesis. Fourth, magnesium-dependent phosphatidate cytidylyltransferase catalyzes the conversion of PA into CDP-diacylglycerol. Fifth, CDP-diacylglycerol--glycerol-3-phosphate 3-phosphatidyltransferase synthesizes phosphatidylglycerophosphate (PGP). Sixth, phosphatidylglycerophosphatase and protein-tyrosine phosphatase dephosphorylates PGP to form phosphatidylglycerol (PG). Last, cardiolipin synthase catalyzes the synthesis of cardiolipin by transferring a phosphatidyl group from a second CDP-diacylglycerol to PG. It requires a divalent metal cation cofactor.

## References
PMID 16678169, PMID 21173190, PMID 22409430, PMID 18238778, PMID 16460752